Organism: Homo sapiens
Category: Metabolite Pathway / Metabolic

Description
A triglyceride (TG, triacylglycerol, TAG, or triacylglyceride) is an ester derived from glycerol and three fatty acids. Triglycerides are the main constituents of body fat in humans and other animals, as well as vegetable fat. They are also present in the blood to enable the bidirectional transference of adipose fat and blood glucose from the liver, and are a major component of human skin oils. (Wikipedia) De novo biosynthesis of triglycerides is also known as the phosphatidic acid pathway, and it is mainly associated with the liver and adipose tissue. All membrane-localized enzymes are coloured dark green in the image. First, dihydroxyacetone phosphate (or glycerone phosphate) from glycolysis is used by the cytosolic enzyme glycerol-3-phosphate dehydrogenase [NAD(+)] to synthesize sn-glycerol 3-phosphate. Second, the mitochondrial outer membrane enzyme glycerol-3-phosphate acyltransferase esterifies an acyl-group to the sn-1 position of sn-glycerol 3-phosphate to form 1-acyl-sn-glycerol 3-phosphate (lysophosphatidic acid or LPA). The next three steps are localized to the endoplasmic reticulum membrane. The enzyme 1-acyl-sn-glycerol-3-phosphate acyltransferase converts LPA into phosphatidic acid (1,2-diacyl-sn-glycerol 3-phosphate) by esterifying an acyl-group to the sn-2 position of the glycerol backbone. Next, magnesium-dependent phosphatidate phosphatase catalyzes the conversion of phosphatidic acid into diacylglycerol. Last, the enzyme diacylglycerol O-acyltransferase synthesizes triacylglycerol from diacylglycerol and a fatty acyl-CoA.

Reactions
1. NADH + Dihydroxyacetone phosphate + Hydrogen Ion => NAD + Glycerol 3-phosphate; catalyst: Glycerol-3-phosphate dehydrogenase [NAD(+)], cytoplasmic (GPD1)
2. Anteisopentacosanoyl-CoA + Glycerol 3-phosphate => Coenzyme A + LPA(a-25:0/0:0); catalyst: Glycerol-3-phosphate acyltransferase 1, mitochondrial (GPAM)
3. LPA(a-25:0/0:0) + Anteisopentadecanoyl-CoA => Coenzyme A + PA(a-25:0/a-15:0); catalyst: 1-acyl-sn-glycerol-3-phosphate acyltransferase alpha (AGPAT1)
4. Water + PA(a-25:0/a-15:0) => DG(a-25:0/a-15:0/0:0) + Phosphate; catalyst: Phosphatidate phosphatase LPIN1 (LPIN1)
5. Tetradecanoyl-CoA + DG(a-25:0/a-15:0/0:0) => Coenzyme A + TG(a-25:0/a-15:0/14:0); catalyst: Diacylglycerol O-acyltransferase 1 (DGAT1)

Linked pathways
Glycolysis via Dihydroxyacetone phosphate

Proteins
Glycerol-3-phosphate acyltransferase 1, mitochondrial (GPAM, Q9HCL2); Glycerol-3-phosphate dehydrogenase [NAD(+)], cytoplasmic (GPD1, P21695); 1-acyl-sn-glycerol-3-phosphate acyltransferase alpha (AGPAT1, Q99943); Diacylglycerol O-acyltransferase 1 (DGAT1, O75907); Phosphatidate phosphatase LPIN1 (LPIN1, Q14693)

Metabolites
Anteisopentacosanoyl-CoA; Anteisopentadecanoyl-CoA; Coenzyme A; DG(a-25:0/a-15:0/0:0); Dihydroxyacetone phosphate; Glycerol 3-phosphate; Hydrogen Ion; LPA(a-25:0/0:0); NAD; NADH; PA(a-25:0/a-15:0); Phosphate; TG(a-25:0/a-15:0/14:0); Tetradecanoyl-CoA; Water

References
PMID 18238778, PMID 21873652, PMID 16214399, PMID 8944226, PMID 24549054, PMID 7772607, PMID 14702039, PMID 17974005

Pathway: De Novo Triacylglycerol Biosynthesis TG(a-25:0/a-15:0/14:0) (SMP0039144, PW040048)